Diaphorobacter-nitroreducens (paromita98/RECONSTRUCTION-OF-GENOME-SCALE-METABOLIC-MODEL): L-cysteine biosynthesis VII (from S-sulfo-L-cysteine)
Organism: Diaphorobacter nitroreducens
4 reactions.

reaction | equation | compartment | EC | gene rule | PMID
acetyl-CoA:L-serine O-acetyltransferase | Acetyl-CoA + L-Serine → CoA + O-Acetyl-L-serine | cytosol | 2.3.1.30 | - | -
Glutathione:protein-disulfide oxidoreductase | 2 GSH + Insulin ⇌ Oxidized glutathione + Insulin dithiol | cytosol | 1.8.4.2 | - | -
Glutathione:protein-disulfide oxidoreductase | Oxidized glutathione + Protein dithiol ⇌ 2 GSH + Protein disulfide | cytosol | 1.8.4.2 | - | -
glutaredoxin reductase | 2 GSH + glutaredoxin (oxidized) ⇌ Oxidized glutathione + glutaredoxin (reduced) | cytosol | 1.8.4.2 | - | -